Lactobacillus_johnsonii_MAG_01__testmultiplegenomes_RAST_fbamodel_SEED_model (TheMEMOLab/SalmonMicrobialGenomeAtlas_SMGA): Pyrimidine metabolism
Organism: Lactobacillus johnsonii
41 reactions and 11 genes.
The model file names no subsystems; reactions are grouped by the subsystem or pathway that their identifiers have in BiGG, VMH, KEGG or MetaCyc, so a group may be only a fragment of its pathway.

- H2O + dCMP → Phosphate + Deoxycytidine in the cytosol_0. 2'-Deoxycytidine 5'-monophosphate phosphohydrolase (EC 3.1.3.-, 3.1.3.5), encoded by Lactobacillus_johnsonii_MAG_01__testmultiplegenomes.RAST.CDS.74.
- H2O + CMP → Phosphate + Cytidine in the cytosol_0. Cytidine-5'-monophosphate phosphohydrolase (EC 3.1.3.5, 3.1.3.91), encoded by Lactobacillus_johnsonii_MAG_01__testmultiplegenomes.RAST.CDS.74.
- dCTP + Cytidine ⇌ CMP + H+ + dCDP in the cytosol_0. dCTP:cytidine 5'-phosphotransferase (EC 2.7.1.48), encoded by Lactobacillus_johnsonii_MAG_01__testmultiplegenomes.RAST.CDS.271.
- Uridine + dCTP ⇌ H+ + UMP + dCDP in the cytosol_0. dCTP:uridine 5'-phosphotransferase (EC 2.7.1.48), encoded by Lactobacillus_johnsonii_MAG_01__testmultiplegenomes.RAST.CDS.271.
- dATP + Uridine ⇌ H+ + UMP + dADP in the cytosol_0. dATP:uridine 5'-phosphotransferase (EC 2.7.1.48), encoded by Lactobacillus_johnsonii_MAG_01__testmultiplegenomes.RAST.CDS.271.
- H2O + UMP → Phosphate + Uridine in the cytosol_0. Uridine 5'-monophosphate phosphohydrolase (EC 3.1.3.5), encoded by Lactobacillus_johnsonii_MAG_01__testmultiplegenomes.RAST.CDS.74.
- Uridine + TTP → H+ + UMP + dTDP in the cytosol_0. dTTP:uridine 5'-phosphotransferase (EC 2.7.1.48), encoded by Lactobacillus_johnsonii_MAG_01__testmultiplegenomes.RAST.CDS.271.
- dGTP + Uridine ⇌ H+ + UMP + dGDP in the cytosol_0. dGTP:uridine 5'-phosphotransferase (EC 2.7.1.48), encoded by Lactobacillus_johnsonii_MAG_01__testmultiplegenomes.RAST.CDS.271.
- Uridine + dUTP ⇌ H+ + UMP + dUDP in the cytosol_0. dUTP:uridine 5'-phosphotransferase (EC 2.7.1.48), encoded by Lactobacillus_johnsonii_MAG_01__testmultiplegenomes.RAST.CDS.271.
- ITP + Uridine ⇌ H+ + IDP + UMP in the cytosol_0. ITP:uridine 5'-phosphotransferase (EC 2.7.1.48), encoded by Lactobacillus_johnsonii_MAG_01__testmultiplegenomes.RAST.CDS.271.
- ITP + Cytidine ⇌ CMP + H+ + IDP in the cytosol_0. ITP:cytidine 5'-phosphotransferase (EC 2.7.1.48), encoded by Lactobacillus_johnsonii_MAG_01__testmultiplegenomes.RAST.CDS.271.
- UMP + H+ + ATP → ADP + UDP in the cytosol_0. ATP UMP phosphotransferase (EC 2.7.4.14, 2.7.4.22, 2.7.4.4), encoded by unknown gene.
- dUTP + Cytidine ⇌ CMP + H+ + dUDP in the cytosol_0. dUTP:cytidine 5'-phosphotransferase (EC 2.7.1.48), encoded by Lactobacillus_johnsonii_MAG_01__testmultiplegenomes.RAST.CDS.271.
- ATP + H+ + dUMP ⇌ ADP + dUDP in the cytosol_0. ATP dUMP phosphotransferase (EC 2.7.4.4, 2.7.4.9), encoded by Lactobacillus_johnsonii_MAG_01__testmultiplegenomes.RAST.CDS.364.
- dGTP + Cytidine ⇌ CMP + H+ + dGDP in the cytosol_0. dGTP:cytidine 5'-phosphotransferase (EC 2.7.1.48), encoded by Lactobacillus_johnsonii_MAG_01__testmultiplegenomes.RAST.CDS.271.
- ATP + H+ + dTMP ⇌ ADP + dTDP in the cytosol_0. ATP:dTMP phosphotransferase (EC 2.7.4.12, 2.7.4.13, 2.7.4.9), encoded by Lactobacillus_johnsonii_MAG_01__testmultiplegenomes.RAST.CDS.364.
- ATP + dTDP → TTP + ADP in the cytosol_0. ATP dTDP phosphotransferase (EC 2.7.4.6), encoded by unknown gene.
- TTP + Cytidine → CMP + H+ + dTDP in the cytosol_0. dTTP:cytidine 5'-phosphotransferase (EC 2.7.1.48), encoded by Lactobacillus_johnsonii_MAG_01__testmultiplegenomes.RAST.CDS.271.
- UTP + Uridine → UDP + H+ + UMP in the cytosol_0. UTP:uridine 5'-phosphotransferase (EC 2.7.1.48), encoded by Lactobacillus_johnsonii_MAG_01__testmultiplegenomes.RAST.CDS.271.
- H2O + Uridine ⇌ Uracil + D-Ribose in the cytosol_0. Uridine ribohydrolase (EC 3.2.2.3, 3.2.2.8), encoded by Lactobacillus_johnsonii_MAG_01__testmultiplegenomes.RAST.CDS.248.
- Uracil + PRPP → PPi + H+ + UMP in the cytosol_0. UMP diphosphate phospho alpha D ribosyltransferase (EC 2.4.2.9), encoded by Lactobacillus_johnsonii_MAG_01__testmultiplegenomes.RAST.CDS.632.
- Phosphate + Uridine ⇌ Uracil + Ribose 1-phosphate in the cytosol_0. Uridine phosphate alpha D ribosyltransferase (EC 2.4.2.2, 2.4.2.3), encoded by Lactobacillus_johnsonii_MAG_01__testmultiplegenomes.RAST.CDS.162.
- H2O + Cytidine ⇌ D-Ribose + Cytosine in the cytosol_0. Cytidine ribohydrolase (EC 3.2.2.3, 3.2.2.8), encoded by Lactobacillus_johnsonii_MAG_01__testmultiplegenomes.RAST.CDS.248.
- GTP + Uridine → GDP + H+ + UMP in the cytosol_0. GTP:uridine 5'-phosphotransferase (EC 2.7.1.48), encoded by Lactobacillus_johnsonii_MAG_01__testmultiplegenomes.RAST.CDS.271.
- ATP + Uridine → ADP + H+ + UMP in the cytosol_0. ATP:uridine 5'-phosphotransferase (EC 2.7.1.48), encoded by Lactobacillus_johnsonii_MAG_01__testmultiplegenomes.RAST.CDS.271.
- dATP + Cytidine ⇌ CMP + H+ + dADP in the cytosol_0. dATP:cytidine 5'-phosphotransferase (EC 2.7.1.48), encoded by Lactobacillus_johnsonii_MAG_01__testmultiplegenomes.RAST.CDS.271.
- GTP + Cytidine → GDP + CMP + H+ in the cytosol_0. GTP:cytidine 5'-phosphotransferase (EC 2.7.1.-, 2.7.1.48), encoded by Lactobacillus_johnsonii_MAG_01__testmultiplegenomes.RAST.CDS.271.
- ATP + Cytidine → ADP + CMP + H+ in the cytosol_0. ATP:cytidine 5'-phosphotransferase (EC 2.7.1.-, 2.7.1.213, 2.7.1.48), encoded by Lactobacillus_johnsonii_MAG_01__testmultiplegenomes.RAST.CDS.271.
- UTP + Cytidine → UDP + CMP + H+ in the cytosol_0. UTP:cytidine 5'-phosphotransferase (EC 2.7.1.48), encoded by Lactobacillus_johnsonii_MAG_01__testmultiplegenomes.RAST.CDS.271.
- H2O + dUTP → PPi + 2 H+ + dUMP in the cytosol_0. dUTP nucleotidohydrolase (EC 3.6.1.19, 3.6.1.23), encoded by Lactobacillus_johnsonii_MAG_01__testmultiplegenomes.RAST.CDS.399.
- H2O + dUMP → Phosphate + Deoxyuridine in the cytosol_0. 2 Deoxyuridine 5 monophosphate phosphohydrolase (EC 3.1.3.5), encoded by Lactobacillus_johnsonii_MAG_01__testmultiplegenomes.RAST.CDS.74.
- ATP + Deoxyuridine → ADP + H+ + dUMP in the cytosol_0. ATP:deoxyuridine 5'-phosphotransferase (EC 2.7.1.21), encoded by Lactobacillus_johnsonii_MAG_01__testmultiplegenomes.RAST.CDS.628.
- CMP + ATP + H+ → ADP + CDP in the cytosol_0. ATP:CMP phosphotransferase (EC 2.7.4.14, 2.7.4.25), encoded by unknown gene.
- ATP + CDP → CTP + ADP in the cytosol_0. ATP CDP phosphotransferase (EC 2.7.4.6), encoded by unknown gene.
- trdrd + CDP → H2O + trdox + dCDP in the cytosol_0. 2'-Deoxycytidine diphosphate:oxidized-thioredoxin 2'-oxidoreductase (EC 1.17.4.1), encoded by unknown gene.
- NADPH + H+ + trdox ⇌ NADP + trdrd in the cytosol_0. NADPH oxidized thioredoxin oxidoreductase (EC 1.6.4.5, 1.8.1.9), encoded by Lactobacillus_johnsonii_MAG_01__testmultiplegenomes.RAST.CDS.553 or Lactobacillus_johnsonii_MAG_01__testmultiplegenomes.RAST.CDS.150.
- ATP + UDP → UTP + ADP in the cytosol_0. ATP UDP phosphotransferase (EC 2.7.4.6), encoded by unknown gene.
- H2O + ATP + L-Glutamine + UTP → ADP + Phosphate + L-Glutamate + CTP + 2 H+ in the cytosol_0. UTP L glutamine amido ligase ADP forming (EC 6.3.4.2), encoded by Lactobacillus_johnsonii_MAG_01__testmultiplegenomes.RAST.CDS.7.
- ATP + NH3 + UTP → ADP + Phosphate + CTP + 2 H+ in the cytosol_0. UTP:ammonia ligase(ADP-forming) (EC 6.3.4.2), encoded by Lactobacillus_johnsonii_MAG_01__testmultiplegenomes.RAST.CDS.7.
- H2O + dTMP → Phosphate + Thymidine in the cytosol_0. Thymidylate 5'-phosphohydrolase (EC 3.1.3.35, 3.1.3.5), encoded by Lactobacillus_johnsonii_MAG_01__testmultiplegenomes.RAST.CDS.74.
- ATP + Thymidine → ADP + H+ + dTMP in the cytosol_0. ATP:thymidine 5'-phosphotransferase (EC 2.7.1.21), encoded by Lactobacillus_johnsonii_MAG_01__testmultiplegenomes.RAST.CDS.628.